# De Novo Triacylglycerol Biosynthesis TG(18:1(9Z)/18:2(9Z,12Z)/20:3(8Z,11Z,14Z)) (SMP0033147, PW034049)

Organism: Homo sapiens
Category: Metabolic

## Steps
1. NADH + Dihydroxyacetone phosphate + Hydrogen Ion => NAD + Glycerol 3-phosphate; catalysed by Glycerol-3-phosphate dehydrogenase [NAD(+)], cytoplasmic (GPD1)
2. Oleoyl-CoA + Glycerol 3-phosphate => Coenzyme A + LPA(18:1(9Z)/0:0); catalysed by Glycerol-3-phosphate acyltransferase 1, mitochondrial (GPAM)
3. Linoleoyl-CoA + LPA(18:1(9Z)/0:0) => Coenzyme A + PA(18:1(9Z)/18:2(9Z,12Z)); catalysed by 1-acyl-sn-glycerol-3-phosphate acyltransferase alpha (AGPAT1)
4. Water + PA(18:1(9Z)/18:2(9Z,12Z)) => DG(18:1(9Z)/18:2(9Z,12Z)/0:0) + Phosphate; catalysed by Phosphatidate phosphatase LPIN1 (LPIN1)
5. Dihomo-gamma-Linolenoyl-CoA + DG(18:1(9Z)/18:2(9Z,12Z)/0:0) => Coenzyme A + TG(18:1(9Z)/18:2(9Z,12Z)/20:3(8Z,11Z,14Z)); catalysed by Diacylglycerol O-acyltransferase 1 (DGAT1)

## Linked pathways
Glycolysis via Dihydroxyacetone phosphate

## Proteins
1-acyl-sn-glycerol-3-phosphate acyltransferase alpha (AGPAT1, Q99943); Diacylglycerol O-acyltransferase 1 (DGAT1, O75907); Glycerol-3-phosphate acyltransferase 1, mitochondrial (GPAM, Q9HCL2); Glycerol-3-phosphate dehydrogenase [NAD(+)], cytoplasmic (GPD1, P21695); Phosphatidate phosphatase LPIN1 (LPIN1, Q14693)

## Metabolites
Coenzyme A; DG(18:1(9Z)/18:2(9Z,12Z)/0:0); Dihomo-gamma-Linolenoyl-CoA; Dihydroxyacetone phosphate; Glycerol 3-phosphate; Hydrogen Ion; LPA(18:1(9Z)/0:0); Linoleoyl-CoA; NAD; NADH; Oleoyl-CoA; PA(18:1(9Z)/18:2(9Z,12Z)); Phosphate; TG(18:1(9Z)/18:2(9Z,12Z)/20:3(8Z,11Z,14Z)); Water

## Summary
A triglyceride (TG, triacylglycerol, TAG, or triacylglyceride) is an ester derived from glycerol and three fatty acids. Triglycerides are the main constituents of body fat in humans and other animals, as well as vegetable fat. They are also present in the blood to enable the bidirectional transference of adipose fat and blood glucose from the liver, and are a major component of human skin oils. (Wikipedia) De novo biosynthesis of triglycerides is also known as the phosphatidic acid pathway, and it is mainly associated with the liver and adipose tissue. All membrane-localized enzymes are coloured dark green in the image. First, dihydroxyacetone phosphate (or glycerone phosphate) from glycolysis is used by the cytosolic enzyme glycerol-3-phosphate dehydrogenase [NAD(+)] to synthesize sn-glycerol 3-phosphate. Second, the mitochondrial outer membrane enzyme glycerol-3-phosphate acyltransferase esterifies an acyl-group to the sn-1 position of sn-glycerol 3-phosphate to form 1-acyl-sn-glycerol 3-phosphate (lysophosphatidic acid or LPA). The next three steps are localized to the endoplasmic reticulum membrane. The enzyme 1-acyl-sn-glycerol-3-phosphate acyltransferase converts LPA into phosphatidic acid (1,2-diacyl-sn-glycerol 3-phosphate) by esterifying an acyl-group to the sn-2 position of the glycerol backbone. Next, magnesium-dependent phosphatidate phosphatase catalyzes the conversion of phosphatidic acid into diacylglycerol. Last, the enzyme diacylglycerol O-acyltransferase synthesizes triacylglycerol from diacylglycerol and a fatty acyl-CoA.

## References
PMID 18238778, PMID 21873652, PMID 16214399, PMID 8944226, PMID 24549054, PMID 7772607, PMID 14702039, PMID 17974005